Porphyrin metabolism - Synechococcus sp. KORDI-100
KEGG pathway synk00860
Organism: Synechococcus sp. KORDI-100 (Prokaryotes > Bacteria > Cyanobacteriota > Synechococcus)
Derived from the reference map by orthology, which does not show that the pathway is active here.
Only part of this genome's gene assignments is listed here.
Class: Metabolism > Metabolism of cofactors and vitamins

Porphyrins are a group of chemical compounds with the backbone ring structure consisting of four linked pyrrole units. Metal complexes of porphyrins, as well as those of corrinoids with the one-carbon shorter ring structure, play important biological roles. They include iron-containing heme, magnesium-containing chlorophyll, nickel-containing coenzyme F430 and cobalt-containing cobamide (such as vitamin B12 coenzyme) as shown in this map.

## Heme biosynthesis, plants and bacteria, glutamate => heme (module M00121, complete in this genome)
1. L-Glutamate => L-Glutamyl-tRNA(Glu). tRNA(Glu) + L-Glutamate + ATP <=> L-Glutamyl-tRNA(Glu) + Diphosphate + AMP (R05578, EC 6.1.1.17). Catalysed by glutamyl-tRNA synthetase: KR100_04815, KR100_13000.
2. L-Glutamyl-tRNA(Glu) => (S)-4-Amino-5-oxopentanoate. L-Glutamyl-tRNA(Glu) + NADPH + H+ <=> (S)-4-Amino-5-oxopentanoate + tRNA(Glu) + NADP+ (R04109, EC 1.2.1.70). Catalysed by glutamyl-tRNA reductase: KR100_09410.
3. (S)-4-Amino-5-oxopentanoate => 5-Aminolevulinate. 5-Aminolevulinate <=> (S)-4-Amino-5-oxopentanoate (R02272, EC 5.4.3.8). Catalysed by glutamate-1-semialdehyde 2,1-aminomutase: KR100_01340, KR100_04945.
4. 5-Aminolevulinate => Porphobilinogen. 2 5-Aminolevulinate <=> Porphobilinogen + 2 H2O (R00036, EC 4.2.1.24). Catalysed by porphobilinogen synthase: KR100_04075.
5. Porphobilinogen => Hydroxymethylbilane. 4 Porphobilinogen + H2O <=> Hydroxymethylbilane + 4 Ammonia (R00084, EC 2.5.1.61). Catalysed by hydroxymethylbilane synthase: KR100_05070.
6. Hydroxymethylbilane => Uroporphyrinogen III. Hydroxymethylbilane <=> Uroporphyrinogen III + H2O (R03165, EC 4.2.1.75). Catalysed by uroporphyrinogen-III synthase: KR100_14585.
7. Uroporphyrinogen III => Coproporphyrinogen III. Uroporphyrinogen III <=> Coproporphyrinogen III + 4 CO2 (R03197, EC 4.1.1.37). Catalysed by uroporphyrinogen decarboxylase: KR100_11015.
8. Coproporphyrinogen III => Protoporphyrinogen IX. Coproporphyrinogen III + Oxygen <=> Protoporphyrinogen IX + 2 CO2 + 2 H2O (R03220, EC 1.3.3.3). Catalysed by coproporphyrinogen III oxidase: KR100_03530.
9. Protoporphyrinogen IX => Protoporphyrin. Reaction R03222 or R09489 or R12605.
10. Protoporphyrin => Heme. Protoporphyrin + Fe2+ <=> Heme + 2 H+ (R00310, EC 4.98.1.1). Catalysed by protoporphyrin/coproporphyrin ferrochelatase: KR100_05310.

## Cobalamin biosynthesis, anaerobic, uroporphyrinogen III => sirohydrochlorin => cobyrinate a,c-diamide (module M00924, partly present)
1. Uroporphyrinogen III => Precorrin 2. 2 S-Adenosyl-L-methionine + Uroporphyrinogen III <=> 2 S-Adenosyl-L-homocysteine + Precorrin 2 (R03194, EC 2.1.1.107). Catalysed by uroporphyrin-III C-methyltransferase: KR100_00610.
2. Precorrin 2 => Sirohydrochlorin. Reaction R03947.
3. Sirohydrochlorin => Cobalt-sirohydrochlorin. Sirohydrochlorin + Cobalt ion <=> Cobalt-sirohydrochlorin + 2 H+ (R05807, EC 4.99.1.3). Catalysed by sirohydrochlorin cobaltochelatase: KR100_06560.
4. Cobalt-sirohydrochlorin => Cobalt-factor III. Cobalt-sirohydrochlorin + S-Adenosyl-L-methionine <=> Cobalt-factor III + S-Adenosyl-L-homocysteine (R05808, EC 2.1.1.151). Catalysed by precorrin-2/cobalt-factor-2 C20-methyltransferase: KR100_12570.
5. Cobalt-factor III => Cobalt-precorrin 4. S-Adenosyl-L-methionine + Cobalt-factor III + Reduced acceptor <=> S-Adenosyl-L-homocysteine + Cobalt-precorrin 4 + Acceptor (R11580, EC 2.1.1.272). Catalysed by cobalt-precorrin 5A hydrolase / cobalt-factor III methyltransferase / precorrin-3B C17-methyltransferase: KR100_03140.
6. Cobalt-precorrin 4 => Cobalt-precorrin 5A. Cobalt-precorrin 4 + S-Adenosyl-L-methionine <=> Cobalt-precorrin 5A + S-Adenosyl-L-homocysteine (R05810, EC 2.1.1.271). Catalysed by precorrin-4/cobalt-precorrin-4 C11-methyltransferase: KR100_04725.
7. Cobalt-precorrin 5A => Cobalt-precorrin 5B. Cobalt-precorrin 5A + H2O <=> Cobalt-precorrin 5B + Acetaldehyde (R07772, EC 3.7.1.12). Catalysed by cobalt-precorrin 5A hydrolase / cobalt-factor III methyltransferase / precorrin-3B C17-methyltransferase: KR100_03140.
8. Cobalt-precorrin 5B => Cobalt-precorrin 6. Cobalt-precorrin 5B + S-Adenosyl-L-methionine <=> Cobalt-precorrin 6 + S-Adenosyl-L-homocysteine (R07773, EC 2.1.1.195). Catalysed by cobalt-precorrin-5B (C1)-methyltransferase: KR100_01050.
9. Cobalt-precorrin 6 => Cobalt-dihydro-precorrin 6. Cobalt-precorrin 6 + NADH + H+ <=> Cobalt-dihydro-precorrin 6 + NAD+ (R05812, EC 1.3.1.106). Catalysed by precorrin-6A/cobalt-precorrin-6A reductase: KR100_05160.
10. Cobalt-dihydro-precorrin 6 => Cobalt-precorrin 7. Cobalt-dihydro-precorrin 6 + S-Adenosyl-L-methionine <=> Cobalt-precorrin 7 + S-Adenosyl-L-homocysteine + CO2 (R07774, EC 2.1.1.196). Catalysed by precorrin-6B C5,15-methyltransferase / cobalt-precorrin-6B C5,C15-methyltransferase: KR100_11510.
11. Cobalt-precorrin 7 => Cobalt-precorrin 8. Cobalt-precorrin 7 + S-Adenosyl-L-methionine <=> Cobalt-precorrin 8 + S-Adenosyl-L-homocysteine (R07775, EC 2.1.1.289). Catalysed by precorrin-6B C5,15-methyltransferase / cobalt-precorrin-6B C5,C15-methyltransferase: KR100_11510.
12. Cobalt-precorrin 8 <=> Cobyrinate (R05814, EC 5.4.99.60). Catalysed by precorrin-8X/cobalt-precorrin-8 methylmutase: KR100_01200.
13. Cobyrinate => Cob(II)yrinate a,c diamide. Cobyrinate + 2 L-Glutamine + 2 ATP + 2 H2O <=> Cob(II)yrinate a,c diamide + 2 L-Glutamate + 2 ADP + 2 Orthophosphate (R05815, EC 6.3.5.11). Catalysed by cobyrinic acid a,c-diamide synthase: KR100_05955.

## Cobalamin biosynthesis, aerobic, uroporphyrinogen III => precorrin 2 => cobyrinate a,c-diamide (module M00925, partly present)
1. Uroporphyrinogen III => Precorrin 2. Reaction R03194 (KR100_00610), as in step 1 of module M00924.
2. Precorrin 2 => Precorrin 3A. S-Adenosyl-L-methionine + Precorrin 2 <=> S-Adenosyl-L-homocysteine + Precorrin 3A + H+ (R03948, EC 2.1.1.130). Catalysed by precorrin-2/cobalt-factor-2 C20-methyltransferase: KR100_12570.
3. Precorrin 3A => Precorrin 3B. Reaction R05217.
4. Precorrin 3B => Precorrin 4. S-Adenosyl-L-methionine + Precorrin 3B <=> S-Adenosyl-L-homocysteine + Precorrin 4 (R05180, EC 2.1.1.131). Catalysed by cobalt-precorrin 5A hydrolase / cobalt-factor III methyltransferase / precorrin-3B C17-methyltransferase: KR100_03140.
5. Precorrin 4 => Precorrin 5. S-Adenosyl-L-methionine + Precorrin 4 <=> S-Adenosyl-L-homocysteine + Precorrin 5 (R05181, EC 2.1.1.133). Catalysed by precorrin-4/cobalt-precorrin-4 C11-methyltransferase: KR100_04725.
6. Precorrin 5 => Precorrin 6X. Reaction R05219.
7. Precorrin 6X => Precorrin 6Y. Precorrin 6Y + NADP+ <=> Precorrin 6X + NADPH + H+ (R05150, EC 1.3.1.54). Catalysed by precorrin-6A/cobalt-precorrin-6A reductase: KR100_05160.
8. Precorrin 6Y => Precorrin 8X. 2 S-Adenosyl-L-methionine + Precorrin 6Y <=> 2 S-Adenosyl-L-homocysteine + Precorrin 8X + CO2 (R05149, EC 2.1.1.132). Catalysed by precorrin-6B C5,15-methyltransferase / cobalt-precorrin-6B C5,C15-methyltransferase: KR100_11510.
9. Precorrin 8X <=> Hydrogenobyrinate (R05177, EC 5.4.99.61). Catalysed by precorrin-8X/cobalt-precorrin-8 methylmutase: KR100_01200.
10. Hydrogenobyrinate => Hydrogenobyrinate a,c diamide. Hydrogenobyrinate + 2 L-Glutamine + 2 ATP + 2 H2O <=> Hydrogenobyrinate a,c diamide + 2 Orthophosphate + 2 L-Glutamate + 2 ADP (R05224, EC 6.3.5.9). Catalysed by cobyrinic acid a,c-diamide synthase: KR100_05955.
11. Hydrogenobyrinate a,c diamide => Cob(II)yrinate a,c diamide. Hydrogenobyrinate a,c diamide + Cobalt ion + ATP + H2O <=> Cob(II)yrinate a,c diamide + Orthophosphate + ADP + H+ (R05227, EC 6.6.1.2). Catalysed by cobaltochelatase CobN: KR100_08725.

## Cobalamin biosynthesis, cobyrinate a,c-diamide => cobalamin (module M00122, partly present)
1. Cob(II)yrinate a,c diamide => Adenosyl cobyrinate a,c diamide. 2 ATP + 2 Cob(II)yrinate a,c diamide + [Reduced NADPH---hemoprotein reductase] <=> 2 Triphosphate + 2 Adenosyl cobyrinate a,c diamide + [Oxidized NADPH---hemoprotein reductase] (R12184, EC 2.5.1.17). Catalysed by cob(I)alamin adenosyltransferase: KR100_02710; cob(I)alamin adenosyltransferase: KR100_03465, KR100_05295.
2. Adenosyl cobyrinate a,c diamide => Adenosyl cobyrinate hexaamide. Adenosyl cobyrinate a,c diamide + 4 L-Glutamine + 4 ATP + 4 H2O <=> Adenosyl cobyrinate hexaamide + 4 L-Glutamate + 4 Orthophosphate + 4 ADP (R05225, EC 6.3.5.10). Catalysed by adenosylcobyric acid synthase: KR100_05575.
3. Adenosyl cobyrinate hexaamide => Adenosyl cobinamide. ATP + Adenosyl cobyrinate hexaamide + (R)-1-Aminopropan-2-ol <=> ADP + Orthophosphate + Adenosyl cobinamide (R07302, EC 6.3.1.10). Catalysed by adenosylcobinamide-phosphate synthase: KR100_11880.
4. Adenosyl cobinamide => Adenosyl cobinamide phosphate. Adenosyl cobinamide + ATP <=> Adenosyl cobinamide phosphate + ADP (R05221, EC 2.7.1.156). Catalysed by adenosylcobinamide kinase / adenosylcobinamide-phosphate guanylyltransferase: KR100_08580. Alternatively: Adenosyl cobinamide + GTP <=> Adenosyl cobinamide phosphate + GDP (R06558, EC 2.7.1.156). Catalysed by adenosylcobinamide kinase / adenosylcobinamide-phosphate guanylyltransferase: KR100_08580.
- Alternative to steps 3-4: Adenosyl cobyrinate hexaamide => Adenosyl cobinamide phosphate. Adenosyl cobyrinate hexaamide + D-1-Aminopropan-2-ol O-phosphate + ATP <=> Adenosyl cobinamide phosphate + ADP + Orthophosphate (R06529, EC 6.3.1.10). Catalysed by adenosylcobinamide-phosphate synthase: KR100_11880.
5. Adenosyl cobinamide phosphate => Adenosine-GDP-cobinamide. Adenosyl cobinamide phosphate + GTP <=> Adenosine-GDP-cobinamide + Diphosphate (R05222, EC 2.7.7.62). Catalysed by adenosylcobinamide kinase / adenosylcobinamide-phosphate guanylyltransferase: KR100_08580.
6. New starting compound: Dimethylbenzimidazole => N1-(5-Phospho-alpha-D-ribosyl)-5,6-dimethylbenzimidazole. Reaction R04148.
7. N1-(5-Phospho-alpha-D-ribosyl)-5,6-dimethylbenzimidazole => alpha-Ribazole. Reaction R04594.
8. Adenosine-GDP-cobinamide + alpha-Ribazole => Cobamide coenzyme. Cobamide coenzyme + GMP <=> Adenosine-GDP-cobinamide + alpha-Ribazole (R05223, EC 2.7.8.26). Catalysed by adenosylcobinamide-GDP ribazoletransferase: KR100_02540.

## Further reactions
- Coproporphyrin III => Fe-coproporphyrin III. Fe-coproporphyrin III + 2 H+ <=> Coproporphyrin III + Fe2+ (R11329, EC 4.99.1.9). Catalysed by protoporphyrin/coproporphyrin ferrochelatase: KR100_05310.
- Cob(I)yrinate a,c diamide => Adenosyl cobyrinate a,c diamide. Cob(I)yrinate a,c diamide + ATP <=> Adenosyl cobyrinate a,c diamide + Triphosphate (R05220, EC 2.5.1.17). Catalysed by cob(I)alamin adenosyltransferase: KR100_02710; cob(I)alamin adenosyltransferase: KR100_03465, KR100_05295.
- Uroporphyrinogen I => Coproporphyrinogen I. Uroporphyrinogen I <=> Coproporphyrinogen I + 4 CO2 (R04972, EC 4.1.1.37). Catalysed by uroporphyrinogen decarboxylase: KR100_11015.
- Protoporphyrin => Magnesium protoporphyrin. ATP + Protoporphyrin + Magnesium cation + H2O <=> ADP + Orthophosphate + Magnesium protoporphyrin + 2 H+ (R03877, EC 6.6.1.1). Catalysed by magnesium chelatase subunit H: KR100_06470; magnesium chelatase subunit D: KR100_02360; magnesium chelatase subunit I: KR100_05785.
- Magnesium protoporphyrin => Magnesium protoporphyrin monomethyl ester. S-Adenosyl-L-methionine + Magnesium protoporphyrin <=> S-Adenosyl-L-homocysteine + Magnesium protoporphyrin monomethyl ester (R04237, EC 2.1.1.11). Catalysed by magnesium-protoporphyrin O-methyltransferase: KR100_14970.
- Magnesium protoporphyrin monomethyl ester => 13(1)-Hydroxy-magnesium-protoporphyrin IX 13-monomethyl ester. Magnesium protoporphyrin monomethyl ester + NADPH + H+ + Oxygen <=> 13(1)-Hydroxy-magnesium-protoporphyrin IX 13-monomethyl ester + NADP+ + H2O (R06265, EC 1.14.13.81). Catalysed by magnesium-protoporphyrin IX monomethyl ester (oxidative) cyclase: KR100_08475.
- 13(1)-Hydroxy-magnesium-protoporphyrin IX 13-monomethyl ester => 13(1)-Oxo-magnesium-protoporphyrin IX 13-monomethyl ester. 13(1)-Hydroxy-magnesium-protoporphyrin IX 13-monomethyl ester + NADPH + H+ + Oxygen <=> 13(1)-Oxo-magnesium-protoporphyrin IX 13-monomethyl ester + NADP+ + 2 H2O (R06266, EC 1.14.13.81). Catalysed by magnesium-protoporphyrin IX monomethyl ester (oxidative) cyclase: KR100_08475.
- 13(1)-Oxo-magnesium-protoporphyrin IX 13-monomethyl ester => Divinylprotochlorophyllide. 13(1)-Oxo-magnesium-protoporphyrin IX 13-monomethyl ester + NADPH + H+ + Oxygen <=> Divinylprotochlorophyllide + NADP+ + 2 H2O (R06267, EC 1.14.13.81). Catalysed by magnesium-protoporphyrin IX monomethyl ester (oxidative) cyclase: KR100_08475.
- Protochlorophyllide => Chlorophyllide. Chlorophyllide + NADP+ <=> Protochlorophyllide + NADPH + H+ (R03845, EC 1.3.1.33). Catalysed by protochlorophyllide reductase: KR100_05425, KR100_09325.
- Chlorophyllide => Chlorophyll a. Chlorophyllide + Phytyl diphosphate <=> Chlorophyll a + Diphosphate (R06284, EC 2.5.1.62). Catalysed by chlorophyll/bacteriochlorophyll a synthase: KR100_12045.
- Bacteriochlorophyllide b => Geranylgeranyl bacteriochlorophyllide b. Bacteriochlorophyllide b + Geranylgeranyl diphosphate <=> Geranylgeranyl bacteriochlorophyllide b + Diphosphate (R11517, EC 2.5.1.133). Catalysed by chlorophyll/bacteriochlorophyll a synthase: KR100_12045.
- Geranylgeranyl bacteriochlorophyllide b => Bacteriochlorophyll b. Geranylgeranyl bacteriochlorophyllide b + 3 NADPH + 3 H+ <=> Bacteriochlorophyll b + 3 NADP+ (R11518, EC 1.3.1.111). Catalysed by geranylgeranyl diphosphate/geranylgeranyl-bacteriochlorophyllide a reductase: KR100_09500.
- Bacteriochlorophyllide a => Geranylgeranyl bacteriochlorophyllide a. Geranylgeranyl diphosphate + Bacteriochlorophyllide a <=> Geranylgeranyl bacteriochlorophyllide a + Diphosphate (R11514, EC 2.5.1.133). Catalysed by chlorophyll/bacteriochlorophyll a synthase: KR100_12045.
- Geranylgeranyl bacteriochlorophyllide a => Bacteriochlorophyll a. Bacteriochlorophyll a + 3 NADP+ <=> Geranylgeranyl bacteriochlorophyllide a + 3 NADPH + 3 H+ (R11226, EC 1.3.1.111). Catalysed by geranylgeranyl diphosphate/geranylgeranyl-bacteriochlorophyllide a reductase: KR100_09500.
- Chlorophyllide b => Chlorophyll b. Chlorophyllide b + Phytyl diphosphate <=> Chlorophyll b + Diphosphate (R09067, EC 2.5.1.62). Catalysed by chlorophyll/bacteriochlorophyll a synthase: KR100_12045.
- Protochlorophyllide => Chlorophyllide. Chlorophyllide + Oxidized ferredoxin + 2 ADP + 2 Orthophosphate <=> Protochlorophyllide + Reduced ferredoxin + 2 ATP + 2 H2O (R06282, EC 1.3.7.7). Catalysed by light-independent protochlorophyllide reductase subunit L: chlL (KR100_05430); light-independent protochlorophyllide reductase subunit N: KR100_05460; light-independent protochlorophyllide reductase subunit B: KR100_05455.
- Divinylprotochlorophyllide => Divinyl chlorophyllide a. Divinyl chlorophyllide a + NADP+ <=> Divinylprotochlorophyllide + NADPH + H+ (R06286, EC 1.3.1.33). Catalysed by protochlorophyllide reductase: KR100_05425, KR100_09325.
- Divinyl chlorophyllide a => Chlorophyllide. Divinyl chlorophyllide a + NADPH + H+ <=> Chlorophyllide + NADP+ (R06272, EC 1.3.1.75). Catalysed by divinyl chlorophyllide a 8-vinyl-reductase: KR100_07640.
- Divinylprotochlorophyllide => Protochlorophyllide. Divinylprotochlorophyllide + NADPH + H+ <=> Protochlorophyllide + NADP+ (R06896, EC 1.3.1.75). Catalysed by divinyl chlorophyllide a 8-vinyl-reductase: KR100_07640.
- Biliverdin => (3Z)-Phycocyanobilin. Biliverdin + 4 Reduced ferredoxin <=> (3Z)-Phycocyanobilin + 4 Oxidized ferredoxin (R05817, EC 1.3.7.5). Catalysed by phycocyanobilin:ferredoxin oxidoreductase: KR100_09570.
- Biliverdin => 15,16-Dihydrobiliverdin. Biliverdin + Reduced ferredoxin <=> 15,16-Dihydrobiliverdin + Oxidized ferredoxin (R05818, EC 1.3.7.2). Catalysed by 15,16-dihydrobiliverdin:ferredoxin oxidoreductase: KR100_03630.
- 15,16-Dihydrobiliverdin => (3Z)-Phycoerythrobilin. 15,16-Dihydrobiliverdin + Reduced ferredoxin <=> (3Z)-Phycoerythrobilin + Oxidized ferredoxin (R05819, EC 1.3.7.3). Catalysed by phycoerythrobilin:ferredoxin oxidoreductase: KR100_03625.
- Heme => Heme O. Heme + H2O + trans,trans-Farnesyl diphosphate <=> Heme O + Diphosphate (R07411, EC 2.5.1.141). Catalysed by heme o synthase: KR100_04645.
- Heme O => Heme A. Heme O + H2O + 2 Acceptor <=> Heme A + 2 Reduced acceptor (R07412, EC 1.17.99.9). Catalysed by heme a synthase: KR100_04640.
- Heme => Biliverdin + Fe2+. Heme + 6 Reduced ferredoxin + 3 Oxygen + 6 H+ <=> Biliverdin + Fe2+ + CO + 6 Oxidized ferredoxin + 3 H2O (R11579, EC 1.14.15.20). Catalysed by heme oxygenase (biliverdin-producing, ferredoxin): KR100_02150.
- Cob(I)alamin => Cobamide coenzyme. ATP + Cob(I)alamin <=> Triphosphate + Cobamide coenzyme (R01492, EC 2.5.1.17). Catalysed by cob(I)alamin adenosyltransferase: KR100_02710; cob(I)alamin adenosyltransferase: KR100_03465, KR100_05295.
- Cobinamide => Adenosyl cobinamide. ATP + Cobinamide <=> Triphosphate + Adenosyl cobinamide (R07268, EC 2.5.1.17). Catalysed by cob(I)alamin adenosyltransferase: KR100_02710; cob(I)alamin adenosyltransferase: KR100_03465, KR100_05295.

## Modules complete in this genome
- Heme biosynthesis, plants and bacteria, glutamate => heme (M00121)
